Metabolic pathways - Trichothermofontia sichuanensis (part 6 of 6)
KEGG pathway tsz01100
Organism: Trichothermofontia sichuanensis (Prokaryotes > Bacteria > Cyanobacteriota > Trichothermofontia)
The steps and any description are KEGG's general ones. This genome's genes are matched to them by orthology.

Further reactions:
4a-Hydroxytetrahydrobiopterin <=> Dihydrobiopterin. 4a-Hydroxytetrahydrobiopterin <=> Dihydrobiopterin + H2O (R04734, EC 4.2.1.96). Catalysed by 4a-hydroxytetrahydrobiopterin dehydratase: OOK60_16675.
L-Ornithine <=> L-Proline. L-Ornithine <=> L-Proline + Ammonia (R00671, EC 4.3.1.12). Catalysed by arginine dihydrolase / ornithine cyclodeaminase: OOK60_15505.
Naringenin <=> Naringenin 7-O-beta-D-glucoside. Naringenin 7-O-beta-D-glucoside + H2O <=> Naringenin + beta-D-Glucose (R13081, EC 3.2.1.21). Catalysed by beta-glucosidase: OOK60_07575.
L-2,4-Diaminobutanoate <=> 1,3-Diaminopropane. L-2,4-Diaminobutanoate <=> 1,3-Diaminopropane + CO2 (R07650, EC 4.1.1.86). Catalysed by L-2,4-diaminobutyrate decarboxylase: OOK60_16480.
(S)-4-Hydroxymandelonitrile <=> Dhurrin. Dhurrin + H2O <=> (S)-4-Hydroxymandelonitrile + beta-D-Glucose (R10035, EC 3.2.1.21). Catalysed by beta-glucosidase: OOK60_07575.
N-Acylsphingosine <=> Glucosylceramide. Glucosylceramide + H2O <=> D-Glucose + N-Acylsphingosine (R01498, EC 3.2.1.45). Catalysed by non-lysosomal glucosylceramidase: OOK60_00565.
Reduced FMN <=> Prenylated FMNH2. Dimethylallyl phosphate + Reduced FMN <=> Prenylated FMNH2 + Orthophosphate (R11225, EC 2.5.1.129). Catalysed by flavin prenyltransferase: OOK60_08730.
Molybdoenzyme molybdenum cofactor <=> Guanylyl molybdenum cofactor. Molybdoenzyme molybdenum cofactor + GTP <=> Guanylyl molybdenum cofactor + Diphosphate (R11581, EC 2.7.7.77). Catalysed by molybdenum cofactor guanylyltransferase: OOK60_17910.
5-Oxoproline <=> L-Glutamate. ATP + 5-Oxoproline + 2 H2O <=> ADP + Orthophosphate + L-Glutamate (R00251, EC 3.5.2.9). Catalysed by 5-oxoprolinase (ATP-hydrolysing): OOK60_17855.
Propanoate <=> Propanoyl-CoA. ATP + Propanoate + CoA <=> AMP + Diphosphate + Propanoyl-CoA (R00925, EC 6.2.1.1). Catalysed by acetyl-CoA synthetase: acs.
Propanoate <=> Propanoyl phosphate. ATP + Propanoate <=> ADP + Propanoyl phosphate (R01353, EC 2.7.2.1). Catalysed by acetate kinase: OOK60_01210.
D-Tagatose 6-phosphate <=> D-Tagatose 1,6-bisphosphate. D-Tagatose 6-phosphate + ATP <=> D-Tagatose 1,6-bisphosphate + ADP (R03236, EC 2.7.1.11). Catalysed by ATP-dependent phosphofructokinase / diphosphate-dependent phosphofructokinase: OOK60_09330.
myo-Inositol 4-phosphate <=> myo-Inositol. myo-Inositol 4-phosphate + H2O <=> myo-Inositol + Orthophosphate (R01186, EC 3.1.3.25). Catalysed by myo-inositol-1(or 4)-monophosphatase: OOK60_07385, OOK60_09290.
4-Aminobutyraldehyde <=> 4-Aminobutanoate. 4-Aminobutyraldehyde + NADP+ + H2O <=> 4-Aminobutanoate + NADPH + H+ (R01986, EC 1.2.1.3). Catalysed by aldehyde dehydrogenase (NAD+): OOK60_11055.
4-Aminobutyraldehyde <=> 4-Aminobutanoate. 4-Aminobutyraldehyde + NAD+ + H2O <=> 4-Aminobutanoate + NADH + H+ (R02549, EC 1.2.1.3). Catalysed by aldehyde dehydrogenase (NAD+): OOK60_11055.
3,4-Dihydroxymandelaldehyde <=> 3,4-Dihydroxyphenylethyleneglycol. 3,4-Dihydroxyphenylethyleneglycol + NAD+ <=> 3,4-Dihydroxymandelaldehyde + NADH + H+ (R04880, EC 1.1.1.1). Catalysed by acetaldehyde dehydrogenase / alcohol dehydrogenase: adhE.
Creatinine <=> Creatine. Creatinine + H2O <=> Creatine (R01884, EC 3.5.2.10). Catalysed by creatinine amidohydrolase: OOK60_14880.
Creatinine <=> N-Methylhydantoin. Creatinine + H2O <=> N-Methylhydantoin + Ammonia (R02922, EC 3.5.4.21). Catalysed by cytosine/creatinine deaminase: codA, OOK60_16875.
L-Glutamate 5-semialdehyde <=> L-Glutamate. L-Glutamate 5-semialdehyde + NAD+ + H2O <=> L-Glutamate + NADH + H+ (R00245, EC 1.2.1.88). Catalysed by RHH-type transcriptional regulator, proline utilization regulon repressor / proline dehydrogenase / delta 1-pyrroline-5-carboxylate dehydrogenase: pruA.
3'-Phosphoadenylyl sulfate <=> Adenylyl sulfate. 3'-Phosphoadenylyl sulfate + H2O <=> Adenylyl sulfate + Orthophosphate (R00508, EC 3.1.3.7). Catalysed by 3'(2'), 5'-bisphosphate nucleotidase: OOK60_08175.
sn-Glycerol 3-phosphate <=> Glycerone phosphate. sn-Glycerol 3-phosphate + NAD+ <=> Glycerone phosphate + NADH + H+ (R00842, EC 1.1.1.94). Catalysed by glycerol-3-phosphate dehydrogenase (NAD(P)+): OOK60_15770.
sn-Glycerol 3-phosphate <=> Glycerone phosphate. sn-Glycerol 3-phosphate + NADP+ <=> Glycerone phosphate + NADPH + H+ (R00844, EC 1.1.1.94). Catalysed by glycerol-3-phosphate dehydrogenase (NAD(P)+): OOK60_15770.
sn-Glycerol 3-phosphate <=> 1-Acyl-sn-glycerol 3-phosphate. Acyl phosphate + sn-Glycerol 3-phosphate <=> 1-Acyl-sn-glycerol 3-phosphate + Orthophosphate (R12241, EC 2.3.1.275). Catalysed by acyl phosphate:glycerol-3-phosphate acyltransferase: plsY (OOK60_02465).
1,2-Diacyl-sn-glycerol <=> Phosphatidate. ATP + 1,2-Diacyl-sn-glycerol <=> ADP + Phosphatidate (R02240, EC 2.7.1.107). Catalysed by diacylglycerol kinase (ATP): OOK60_13175.
1,2-Diacyl-sn-glycerol <=> 3-D-Glucosyl-1,2-diacylglycerol. UDP-glucose + 1,2-Diacyl-sn-glycerol <=> UDP + 3-D-Glucosyl-1,2-diacylglycerol (R02689, EC 2.4.1.336). Catalysed by 1,2-diacylglycerol 3-beta-glucosyltransferase: OOK60_05345.
3-D-Glucosyl-1,2-diacylglycerol <=> 1,2-Diacyl-3-beta-D-galactosyl-sn-glycerol (R11080, EC 5.1.3.34). Catalysed by monoglucosyldiacylglycerol epimerase: OOK60_17395.
N-Acetyl-D-glucosamine 6-phosphate <=> D-Glucosamine 6-phosphate. N-Acetyl-D-glucosamine 6-phosphate + H2O <=> D-Glucosamine 6-phosphate + Acetate (R02059, EC 3.5.1.25). Catalysed by N-acetylglucosamine-6-phosphate deacetylase: nagA (OOK60_07630).
N-Acetyl-D-glucosamine 6-phosphate <=> N-Acetyl-D-mannosamine 6-phosphate (R02087, EC 5.1.3.9). Catalysed by N-acylglucosamine-6-phosphate 2-epimerase: OOK60_16800.
N-Acetyl-D-glucosamine 6-phosphate <=> N-Acetylmuramic acid 6-phosphate. (R)-Lactate + N-Acetyl-D-glucosamine 6-phosphate <=> N-Acetylmuramic acid 6-phosphate + H2O (R08555, EC 4.2.1.126). Catalysed by N-acetylmuramic acid 6-phosphate etherase: murQ (OOK60_02410).
CDP-diacylglycerol <=> Phosphatidylglycerophosphate. CDP-diacylglycerol + sn-Glycerol 3-phosphate <=> CMP + Phosphatidylglycerophosphate (R01801, EC 2.7.8.5). Catalysed by CDP-diacylglycerol---glycerol-3-phosphate 3-phosphatidyltransferase: pgsA (OOK60_17510).
D-Glucose 6-phosphate <=> D-Glucose. ATP + D-Glucose <=> ADP + D-Glucose 6-phosphate (R00299, EC 2.7.1.2). Catalysed by glucokinase: OOK60_08515; glucokinase: OOK60_01715.
D-Glucose 6-phosphate <=> D-Fructose 6-phosphate (R00771, EC 5.3.1.9). Catalysed by glucose-6-phosphate isomerase: OOK60_04805, OOK60_13255.
Glutathione <=> Cys-Gly. Glutathione + H2O <=> Cys-Gly + L-Glutamate (R00494, EC 3.4.19.13). Catalysed by gamma-glutamyltranspeptidase / glutathione hydrolase: ggt (OOK60_16555).
Cys-Gly <=> Glycine + L-Cysteine. Cys-Gly + H2O <=> L-Cysteine + Glycine (R00899, EC 3.4.11.1, 3.4.11.2). Catalysed by leucyl aminopeptidase: OOK60_05385; aminopeptidase N: OOK60_17160.
Glutathione <=> (5-L-Glutamyl)-L-amino acid. Glutathione + L-Amino acid <=> Cys-Gly + (5-L-Glutamyl)-L-amino acid (R01262, EC 2.3.2.2). Catalysed by gamma-glutamyltranspeptidase / glutathione hydrolase: ggt.
Glutathione <=> R-S-Glutathione. RX + Glutathione <=> Halide + R-S-Glutathione (R03522, EC 2.5.1.18). Catalysed by glutathione S-transferase: OOK60_08320, OOK60_12350, OOK60_13965.
R-S-Glutathione <=> R-S-Cysteinylglycine. R-S-Glutathione + H2O <=> R-S-Cysteinylglycine + L-Glutamate (R03916, EC 2.3.2.2). Catalysed by gamma-glutamyltranspeptidase / glutathione hydrolase: ggt.
R-S-Cysteinylglycine <=> S-Substituted L-cysteine. R-S-Cysteinylglycine + H2O <=> S-Substituted L-cysteine + Glycine (R04951, EC 3.4.11.1, 3.4.11.2). Catalysed by leucyl aminopeptidase: OOK60_05385; aminopeptidase N: OOK60_17160.
Glutathione <=> 5-Oxoproline + Cys-Gly. Glutathione <=> Cys-Gly + 5-Oxoproline (R11861, EC 4.3.2.7). Catalysed by glutathione-specific gamma-glutamylcyclotransferase: OOK60_11425.
Nitroalkane <=> Nitrite. Ethylnitronate + Oxygen + Reduced FMN <=> Acetaldehyde + Nitrite + FMN + H2O (R00025, EC 1.13.12.16). Catalysed by nitronate monooxygenase: OOK60_15530, OOK60_16545.
Peptide <=> L-Proline. Peptide + H2O <=> L-Proline + Peptide (R00135, EC 3.4.11.5). Catalysed by proline iminopeptidase: pip (OOK60_05830).
4-Hydroxy-2-oxoglutarate <=> Glyoxylate. 4-Hydroxy-2-oxoglutarate <=> Pyruvate + Glyoxylate (R00470, EC 4.1.3.42). Catalysed by 2-dehydro-3-deoxyphosphogluconate aldolase / (4S)-4-hydroxy-2-oxoglutarate aldolase: OOK60_17065.
L-Asparagine <=> L-Aspartate. L-Asparagine + H2O <=> L-Aspartate + Ammonia (R00485, EC 3.5.1.1). Catalysed by L-asparaginase: OOK60_01935; L-asparaginase / beta-aspartyl-peptidase: OOK60_08820.
L-Asparagine <=> L-Aspartate. ATP + L-Aspartate + L-Glutamine + H2O <=> AMP + Diphosphate + L-Asparagine + L-Glutamate (R00578, EC 6.3.5.4). Catalysed by asparagine synthase (glutamine-hydrolysing): asnB (OOK60_01435), OOK60_04340.
ITP <=> IMP. ITP + H2O <=> IMP + Diphosphate (R00720, EC 3.6.1.66). Catalysed by XTP/dITP diphosphohydrolase: rdgB.
ITP <=> IDP. ATP + IDP <=> ADP + ITP (R00722, EC 2.7.4.6). Catalysed by nucleoside-diphosphate kinase: ndk.
Ethanol <=> Acetaldehyde. Ethanol + NAD+ <=> Acetaldehyde + NADH + H+ (R00754, EC 1.1.1.1). Catalysed by acetaldehyde dehydrogenase / alcohol dehydrogenase: adhE.
D-Sorbitol <=> D-Fructose. D-Sorbitol + NAD+ <=> D-Fructose + NADH + H+ (R00875, EC 1.1.1.14). Catalysed by L-iditol 2-dehydrogenase: OOK60_15960, OOK60_18580.
D-Ribose <=> D-Ribose 5-phosphate. ATP + D-Ribose <=> ADP + D-Ribose 5-phosphate (R01051, EC 2.7.1.15). Catalysed by ribokinase: rbsK (OOK60_11150).
ADP-ribose <=> D-Ribose 5-phosphate. ADP-ribose + H2O <=> AMP + D-Ribose 5-phosphate (R01054, EC 3.6.1.13, 3.6.1.-). Catalysed by ADP-ribose diphosphatase: OOK60_08910.
Butanal <=> Butanoyl-CoA. Butanal + CoA + NAD+ <=> Butanoyl-CoA + NADH + H+ (R01172, EC 1.2.1.10). Catalysed by acetaldehyde dehydrogenase / alcohol dehydrogenase: adhE.
Acyl-[acyl-carrier protein] <=> trans-2,3-Dehydroacyl-[acyl-carrier protein]. Acyl-[acyl-carrier protein] + NADP+ <=> trans-2,3-Dehydroacyl-[acyl-carrier protein] + NADPH + H+ (R01404, EC 1.3.1.10). Catalysed by enoyl-[acyl-carrier protein] reductase I: fabI.
5-Methylcytosine <=> Thymine. 5-Methylcytosine + H2O <=> Thymine + Ammonia (R01411, EC 3.5.4.1). Catalysed by cytosine/creatinine deaminase: codA, OOK60_16875.
Cob(I)alamin <=> Cobamide coenzyme. ATP + Cob(I)alamin <=> Triphosphate + Cobamide coenzyme (R01492, EC 2.5.1.17). Catalysed by cob(I)alamin adenosyltransferase: OOK60_08250; cob(I)alamin adenosyltransferase: OOK60_06250, cobO.
Deoxycytidine <=> dCMP. dCMP + H2O <=> Deoxycytidine + Orthophosphate (R01664, EC 3.1.3.5). Catalysed by 5'/3'-nucleotidase: surE.
Pyridoxal <=> Pyridoxamine. Pyridoxamine + H2O + Oxygen <=> Pyridoxal + Ammonia + Hydrogen peroxide (R01710, EC 1.4.3.5). Catalysed by pyridoxamine 5'-phosphate oxidase: pdxH.
Pyridoxal <=> Pyridoxine. Pyridoxine + Oxygen <=> Pyridoxal + Hydrogen peroxide (R01711, EC 1.4.3.5). Catalysed by pyridoxamine 5'-phosphate oxidase: pdxH.
(R)-S-Lactoylglutathione <=> (R)-Lactate. (R)-S-Lactoylglutathione + H2O <=> Glutathione + (R)-Lactate (R01736, EC 3.1.2.6). Catalysed by hydroxyacylglutathione hydrolase: gloB (OOK60_08355).
Imidazole-4-acetaldehyde <=> Imidazole-4-acetate. Imidazole-4-acetaldehyde + NAD+ + H2O <=> Imidazole-4-acetate + NADH + H+ (R04065, EC 1.2.1.3). Catalysed by aldehyde dehydrogenase (NAD+): OOK60_11055.
Nicotinamide-beta-riboside <=> Nicotinamide D-ribonucleotide. Nicotinamide D-ribonucleotide + H2O <=> Nicotinamide-beta-riboside + Orthophosphate (R02323, EC 3.1.3.5). Catalysed by 5'/3'-nucleotidase: surE.
Nicotinamide D-ribonucleotide <=> NAD+. ATP + Nicotinamide D-ribonucleotide <=> Diphosphate + NAD+ (R00137, EC 2.7.7.18). Catalysed by nicotinate-nucleotide adenylyltransferase: OOK60_15130.
Bilirubin <=> Biliverdin. Bilirubin + NAD+ <=> Biliverdin + NADH + H+ (R02391, EC 1.3.1.24). Catalysed by biliverdin reductase: OOK60_12310.
Bilirubin <=> Biliverdin. Bilirubin + NADP+ <=> Biliverdin + NADPH + H+ (R02393, EC 1.3.1.24). Catalysed by biliverdin reductase: OOK60_12310.
Deoxyuridine <=> dUMP. dUMP + H2O <=> Deoxyuridine + Orthophosphate (R02102, EC 3.1.3.5). Catalysed by 5'/3'-nucleotidase: surE.
(R)-S-Lactoylglutathione <=> Methylglyoxal. (R)-S-Lactoylglutathione <=> Glutathione + Methylglyoxal (R02530, EC 4.4.1.5). Catalysed by lactoylglutathione lyase: gloA (OOK60_15270).
beta-D-Fructose 6-phosphate <=> alpha-D-Glucose 6-phosphate. alpha-D-Glucose 6-phosphate <=> beta-D-Fructose 6-phosphate (R02740, EC 5.3.1.9). Catalysed by glucose-6-phosphate isomerase: OOK60_04805, OOK60_13255.
2-Deoxy-D-ribose 5-phosphate <=> D-Glyceraldehyde 3-phosphate. 2-Deoxy-D-ribose 5-phosphate <=> D-Glyceraldehyde 3-phosphate + Acetaldehyde (R01066, EC 4.1.2.4). Catalysed by deoxyribose-phosphate aldolase: deoC (OOK60_03845).
2-Deoxy-D-ribose 5-phosphate <=> Deoxyribose. 2-Deoxy-D-ribose 5-phosphate + ADP <=> Deoxyribose + ATP (R02750, EC 2.7.1.15). Catalysed by ribokinase: rbsK.
3-Oxoacyl-[acyl-carrier protein] <=> (3R)-3-Hydroxyacyl-[acyl-carrier protein]. (3R)-3-Hydroxyacyl-[acyl-carrier protein] + NADP+ <=> 3-Oxoacyl-[acyl-carrier protein] + NADPH + H+ (R02767, EC 1.1.1.100). Catalysed by 3-oxoacyl-[acyl-carrier protein] reductase: fabG, tmpR.
(3R)-3-Hydroxyacyl-[acyl-carrier protein] <=> trans-2,3-Dehydroacyl-[acyl-carrier protein]. (3R)-3-Hydroxyacyl-[acyl-carrier protein] <=> trans-2,3-Dehydroacyl-[acyl-carrier protein] + H2O (R10208, EC 4.2.1.59). Catalysed by 3-hydroxyacyl-[acyl-carrier-protein] dehydratase: fabZ.
UDP-N-acetylmuramoyl-L-alanine <=> UDP-N-acetylmuramoyl-L-alanyl-D-glutamate. ATP + UDP-N-acetylmuramoyl-L-alanine + D-Glutamate <=> ADP + Orthophosphate + UDP-N-acetylmuramoyl-L-alanyl-D-glutamate (R02783, EC 6.3.2.9). Catalysed by UDP-N-acetylmuramoylalanine--D-glutamate ligase: murD (OOK60_06525).
UDP-N-acetylmuramoyl-L-alanyl-gamma-D-glutamyl-L-lysine <=> UDPMurNAc(oyl-L-Ala-D-gamma-Glu-L-Lys-D-Ala-D-Ala). ATP + UDP-N-acetylmuramoyl-L-alanyl-gamma-D-glutamyl-L-lysine + D-Alanyl-D-alanine <=> ADP + Orthophosphate + UDPMurNAc(oyl-L-Ala-D-gamma-Glu-L-Lys-D-Ala-D-Ala) (R04573, EC 6.3.2.10). Catalysed by UDP-N-acetylmuramoyl-tripeptide--D-alanyl-D-alanine ligase: OOK60_00930.
UDPMurNAc(oyl-L-Ala-D-gamma-Glu-L-Lys-D-Ala-D-Ala) <=> MurAc(oyl-L-Ala-D-gamma-Glu-L-Lys-D-Ala-D-Ala)-diphospho-undecaprenol. UDPMurNAc(oyl-L-Ala-D-gamma-Glu-L-Lys-D-Ala-D-Ala) + di-trans,poly-cis-Undecaprenyl phosphate <=> UMP + MurAc(oyl-L-Ala-D-gamma-Glu-L-Lys-D-Ala-D-Ala)-diphospho-undecaprenol (R05629, EC 2.7.8.13). Catalysed by phospho-N-acetylmuramoyl-pentapeptide-transferase: mraY.
MurAc(oyl-L-Ala-D-gamma-Glu-L-Lys-D-Ala-D-Ala)-diphospho-undecaprenol <=> Undecaprenyl-diphospho-N-acetylmuramoyl-(N-acetylglucosamine)-L-alanyl-gamma-D-glutamyl-L-lysyl-D-alanyl-D-alanine. MurAc(oyl-L-Ala-D-gamma-Glu-L-Lys-D-Ala-D-Ala)-diphospho-undecaprenol + UDP-N-acetyl-alpha-D-glucosamine <=> Undecaprenyl-diphospho-N-acetylmuramoyl-(N-acetylglucosamine)-L-alanyl-gamma-D-glutamyl-L-lysyl-D-alanyl-D-alanine + UDP (R05662, EC 2.4.1.227). Catalysed by UDP-N-acetylglucosamine--N-acetylmuramyl-(pentapeptide) pyrophosphoryl-undecaprenol N-acetylglucosamine transferase: murG.
XTP <=> Xanthosine 5'-phosphate. XTP + H2O <=> Xanthosine 5'-phosphate + Diphosphate (R02720, EC 3.6.1.66). Catalysed by XTP/dITP diphosphohydrolase: rdgB.
Pantetheine <=> Pantetheine 4'-phosphate. ATP + Pantetheine <=> ADP + Pantetheine 4'-phosphate (R02971, EC 2.7.1.33). Catalysed by type III pantothenate kinase: OOK60_03545.
UDP-N-acetylmuramoyl-L-alanine <=> UDP-N-acetylmuramate. ATP + UDP-N-acetylmuramate + L-Alanine <=> ADP + Orthophosphate + UDP-N-acetylmuramoyl-L-alanine (R03193, EC 6.3.2.8). Catalysed by UDP-N-acetylmuramate--alanine ligase: murC (OOK60_18605).
4-Trimethylammoniobutanal <=> 4-Trimethylammoniobutanoate. 4-Trimethylammoniobutanal + NAD+ + H2O <=> 4-Trimethylammoniobutanoate + NADH + H+ (R03283, EC 1.2.1.3). Catalysed by aldehyde dehydrogenase (NAD+): OOK60_11055.
3'-AMP <=> Adenosine. 3'-AMP + H2O <=> Adenosine + Orthophosphate (R01562, EC 3.1.3.6). Catalysed by 5'/3'-nucleotidase: surE.
3'-UMP <=> Uridine. 3'-UMP + H2O <=> Uridine + Orthophosphate (R01877, EC 3.1.3.6). Catalysed by 5'/3'-nucleotidase: surE.
Carbamate <=> Carbamoyl phosphate. ATP + Carbamate <=> ADP + Carbamoyl phosphate (R01395, EC 6.3.5.5). Catalysed by carbamoyl-phosphate synthase large subunit: carB; carbamoyl-phosphate synthase small subunit: carA.
L-Selenocysteine <=> L-Alanine + Hydrogen selenide. L-Selenocysteine + Reduced acceptor <=> Hydrogen selenide + L-Alanine + Acceptor (R03599, EC 4.4.1.16). Catalysed by cysteine desulfurase / selenocysteine lyase: OOK60_11995.
Glutaminyl-tRNA <=> L-Glutamyl-tRNA(Gln). Glutaminyl-tRNA + L-Glutamate + Orthophosphate + ADP <=> L-Glutamyl-tRNA(Gln) + L-Glutamine + ATP + H2O (R03905, EC 6.3.5.7). Catalysed by aspartyl-tRNA(Asn)/glutamyl-tRNA(Gln) amidotransferase subunit A: gatA (OOK60_17800); aspartyl-tRNA(Asn)/glutamyl-tRNA(Gln) amidotransferase subunit B: gatB (OOK60_00295); aspartyl-tRNA(Asn)/glutamyl-tRNA(Gln) amidotransferase subunit C: gatC (OOK60_01975).
3'-CMP <=> Cytidine. 3'-CMP + H2O <=> Cytidine + Orthophosphate (R02370, EC 3.1.3.6). Catalysed by 5'/3'-nucleotidase: surE.
5-Hydroxyindoleacetaldehyde <=> 5-Hydroxyindoleacetate. 5-Hydroxyindoleacetaldehyde + NAD+ + H2O <=> 5-Hydroxyindoleacetate + H+ + NADH (R04903, EC 1.2.1.3). Catalysed by aldehyde dehydrogenase (NAD+): OOK60_11055.
Selenohomocysteine <=> L-Selenomethionine. Selenohomocysteine + 5-Methyltetrahydropteroyltri-L-glutamate <=> L-Selenomethionine + Tetrahydropteroyltri-L-glutamate (R09365, EC 2.1.1.13). Catalysed by 5-methyltetrahydrofolate--homocysteine methyltransferase: metH.
L-Selenomethionine <=> Selenomethionyl-tRNA(Met). ATP + L-Selenomethionine + tRNA(Met) <=> AMP + Diphosphate + Selenomethionyl-tRNA(Met) (R04773, EC 6.1.1.10). Catalysed by methionyl-tRNA synthetase: metG (OOK60_03620).
Guanosine 3'-phosphate <=> Guanosine. Guanosine 3'-phosphate + H2O <=> Guanosine + Orthophosphate (R02148, EC 3.1.3.6). Catalysed by 5'/3'-nucleotidase: surE.
trans-3-Chloroacrylic acid <=> trans-3-Chloroallyl aldehyde. trans-3-Chloroallyl aldehyde + H2O <=> trans-3-Chloroacrylic acid + 2 H+ (R05237, EC 1.2.1.3). Catalysed by aldehyde dehydrogenase (NAD+): OOK60_11055.
trans-3-Chloroallyl aldehyde <=> trans-3-Chloro-2-propene-1-ol. trans-3-Chloro-2-propene-1-ol + NAD+ <=> trans-3-Chloroallyl aldehyde + NADH + H+ (R05233, EC 1.1.1.1). Catalysed by acetaldehyde dehydrogenase / alcohol dehydrogenase: adhE.
cis-3-Chloroacrylic acid <=> cis-3-Chloroallyl aldehyde. cis-3-Chloroallyl aldehyde + H2O <=> cis-3-Chloroacrylic acid + 2 H+ (R05238, EC 1.2.1.3). Catalysed by aldehyde dehydrogenase (NAD+): OOK60_11055.
cis-3-Chloroallyl aldehyde <=> cis-3-Chloro-2-propene-1-ol. cis-3-Chloro-2-propene-1-ol + NAD+ <=> cis-3-Chloroallyl aldehyde + NADH + H+ (R05234, EC 1.1.1.1). Catalysed by acetaldehyde dehydrogenase / alcohol dehydrogenase: adhE.
Chloroacetic acid <=> Chloroacetaldehyde. Chloroacetaldehyde + NAD+ + H2O <=> Chloroacetic acid + NADH + H+ (R05286, EC 1.2.1.3). Catalysed by aldehyde dehydrogenase (NAD+): OOK60_11055.
cis-2-Chloro-4-carboxymethylenebut-2-en-1,4-olide <=> 2-Chloromaleylacetate. cis-2-Chloro-4-carboxymethylenebut-2-en-1,4-olide + H2O <=> 2-Chloromaleylacetate (R05511, EC 3.1.1.45). Catalysed by carboxymethylenebutenolidase: OOK60_10445.
Cobalt-precorrin 3 <=> Cobalt-precorrin 4. Cobalt-precorrin 3 + S-Adenosyl-L-methionine <=> Cobalt-precorrin 4 + S-Adenosyl-L-homocysteine (R05809, EC 2.1.1.131). Catalysed by cobalt-precorrin 5A hydrolase / cobalt-factor III methyltransferase / precorrin-3B C17-methyltransferase: cobJ.
(R)-Lipoate <=> Lipoyl-AMP. ATP + (R)-Lipoate <=> Diphosphate + Lipoyl-AMP (R07770, EC 6.3.1.20). Catalysed by lipoate---protein ligase: OOK60_13865.
4-Fluoromuconolactone <=> 2-Maleylacetate. 4-Fluoromuconolactone + H2O <=> 2-Maleylacetate + Hydrofluoric acid (R08121, EC 3.1.1.45). Catalysed by carboxymethylenebutenolidase: OOK60_10445.
Chlorophyll b <=> Chlorophyllide b. Chlorophyllide b + Phytyl diphosphate <=> Chlorophyll b + Diphosphate (R09067, EC 2.5.1.62). Catalysed by chlorophyll/bacteriochlorophyll a synthase: chlG.
Linamarin <=> Acetone cyanohydrin. Linamarin + H2O <=> Acetone cyanohydrin + beta-D-Glucose (R10040, EC 3.2.1.21). Catalysed by beta-glucosidase: OOK60_07575.
gamma-L-Glutamyl-L-2-aminobutyrate <=> Ophthalmate. ATP + gamma-L-Glutamyl-L-2-aminobutyrate + Glycine <=> ADP + Orthophosphate + Ophthalmate (R10994, EC 6.3.2.3). Catalysed by glutathione synthase: gshB.
(R)-Lipoate <=> Enzyme N6-(lipoyl)lysine. ATP + (R)-Lipoate + [Lipoyl-carrier protein]-L-lysine <=> Protein N6-(lipoyl)lysine + AMP + Diphosphate (R11143, EC 6.3.1.20). Catalysed by lipoate---protein ligase: OOK60_13865.
Acyl-[acyl-carrier protein] <=> Acyl phosphate. Acyl-[acyl-carrier protein] + Orthophosphate <=> Acyl phosphate + Acyl-carrier protein (R12240, EC 2.3.1.274). Catalysed by phosphate acyltransferase: plsX (OOK60_10040).
(R)-Lipoate <=> Lipoylprotein. ATP + (R)-Lipoate + Glycine cleavage system H <=> Lipoylprotein + AMP + Diphosphate (R12433, EC 6.3.1.20). Catalysed by lipoate---protein ligase: OOK60_13865.
Dihydrolipoate <=> Dihydrolipoyl-AMP. ATP + Dihydrolipoate <=> Dihydrolipoyl-AMP + Diphosphate (R12434). Catalysed by lipoate---protein ligase: OOK60_13865.
Daidzin <=> Daidzein. Daidzin + H2O <=> Daidzein + beta-D-Glucose (R13051, EC 3.2.1.21). Catalysed by beta-glucosidase: OOK60_07575.
Acyl-[acyl-carrier protein] + Malonyl-[acyl-carrier protein] <=> 3-Oxoacyl-[acyl-carrier protein] + CO2 + Acyl-carrier protein (R02768, EC 2.3.1.179). Catalysed by 3-oxoacyl-[acyl-carrier-protein] synthase II: fabF.
Magnesium protoporphyrin monomethyl ester + S-Adenosyl-L-methionine + H2O <=> 13(1)-Hydroxy-magnesium-protoporphyrin IX 13-monomethyl ester + 5'-Deoxyadenosine + L-Methionine (R06268, EC 1.21.98.3). Catalysed by anaerobic magnesium-protoporphyrin IX monomethyl ester cyclase: bchE (OOK60_01705).
13(1)-Hydroxy-magnesium-protoporphyrin IX 13-monomethyl ester + S-Adenosyl-L-methionine <=> 13(1)-Oxo-magnesium-protoporphyrin IX 13-monomethyl ester + 5'-Deoxyadenosine + L-Methionine (R06269, EC 1.21.98.3). Catalysed by anaerobic magnesium-protoporphyrin IX monomethyl ester cyclase: bchE.
13(1)-Oxo-magnesium-protoporphyrin IX 13-monomethyl ester + S-Adenosyl-L-methionine <=> Divinylprotochlorophyllide + 5'-Deoxyadenosine + L-Methionine (R06270, EC 1.21.98.3). Catalysed by anaerobic magnesium-protoporphyrin IX monomethyl ester cyclase: bchE.

Other genes on the map:
apcA (OOK60_00880): allophycocyanin subunit alpha [K02092]
apcB (OOK60_00885): allophycocyanin subunit beta [K02093]
OOK60_00890: phycobilisome linker polypeptide [K02094]
OOK60_15650: allophycocyanin subunit alpha-B [K02095]
OOK60_06075: phycobilisome rod-core linker polypeptide [K02096]
apcB (OOK60_11650): allophycocyanin subunit beta [K02097]
atpB (OOK60_04605): F0F1 ATP synthase subunit A [K02108]
OOK60_04615: F0F1 ATP synthase subunit B' [K02109]
OOK60_04620: F0F1 ATP synthase subunit B [K02109]
atpE (OOK60_04610): ATP synthase F0 subunit C [K02110]
atpA (OOK60_04630): F0F1 ATP synthase subunit alpha [K02111; EC 7.1.2.2, 7.2.2.1]
atpD (OOK60_18905): F0F1 ATP synthase subunit beta [K02112; EC 7.1.2.2, 7.2.2.1]
atpH (OOK60_04625): ATP synthase F1 subunit delta [K02113]
atpC (OOK60_18900): ATP synthase F1 subunit epsilon [K02114]
OOK60_04635: F0F1 ATP synthase subunit gamma [K02115]
ctaD (OOK60_17355): cytochrome c oxidase subunit I [K02274; EC 7.1.1.9]
OOK60_17360: cytochrome c oxidase subunit II [K02275; EC 7.1.1.9]
OOK60_17350: heme-copper oxidase subunit III [K02276; EC 7.1.1.9]
cpcA (OOK60_01890): phycocyanin subunit alpha [K02284]
OOK60_01885: phycocyanin subunit beta [K02285]
OOK60_01895: phycobilisome rod-core linker polypeptide [K02286]
OOK60_01900: phycobilisome linker polypeptide [K02286]
OOK60_01905: phycobilisome linker polypeptide [K02287]
OOK60_01910: HEAT repeat domain-containing protein [K02288; EC 4.4.1.32]
OOK60_01915: HEAT repeat domain-containing protein [K02289; EC 4.4.1.32]
OOK60_01930: phycobilisome rod-core linker polypeptide [K02290]
petA (OOK60_04670): apocytochrome f [K02634]
OOK60_11315: cytochrome b6 [K02635]
petD (OOK60_11310): cytochrome b6-f complex subunit IV [K02637]
petE (OOK60_13230): plastocyanin [K02638]
OOK60_02615: 2Fe-2S iron-sulfur cluster-binding protein [K02639]
OOK60_12210: 2Fe-2S iron-sulfur cluster-binding protein [K02639]
OOK60_12305: 2Fe-2S iron-sulfur cluster-binding protein [K02639]
OOK60_17720: 2Fe-2S iron-sulfur cluster-binding protein [K02639]
petG (OOK60_11550): cytochrome b6-f complex subunit PetG [K02640]
OOK60_06145: ferredoxin-NADP reductase [K02641; EC 1.18.1.2]
OOK60_03555: cytochrome B6 [K02643]
OOK60_04570: photosystem I reaction center subunit II [K02692]
OOK60_13835: photosystem I reaction center subunit IV [K02693]
OOK60_07935: Photosystem I reaction center subunit III [K02694]
OOK60_07920: photosystem I reaction center subunit VIII [K02696]
psaJ (OOK60_07930): photosystem I reaction center subunit IX [K02697]
psaK (OOK60_07325): photosystem I reaction center subunit PsaK [K02698]
OOK60_07925: photosystem I reaction center protein subunit XI [K02699]
psaM (OOK60_12885): photosystem I reaction center subunit XII [K02700]
psbB (OOK60_13115): photosystem II chlorophyll-binding protein CP47 [K02704]
psbC (OOK60_11900): photosystem II reaction center protein CP43 [K02705]
psbE (OOK60_14385): cytochrome b559 subunit alpha [K02707]
psbF (OOK60_14390): cytochrome b559 subunit beta [K02708]
psbH (OOK60_07230): photosystem II reaction center protein PsbH [K02709]
OOK60_07595: photosystem II reaction center protein I [K02710]
OOK60_14400: photosystem II reaction center protein J [K02711]
OOK60_05125: photosystem II reaction center protein K [K02712]
OOK60_14395: photosystem II reaction center protein L [K02713]
psbM (OOK60_13125): photosystem II reaction center protein PsbM [K02714]
OOK60_13595: photosystem II manganese-stabilizing polypeptide [K02716]
psbP (OOK60_05860): photosystem II reaction center PsbP [K02717]
OOK60_13110: photosystem II reaction center protein T [K02718]
psbU (OOK60_06130): photosystem II complex extrinsic protein PsbU [K02719]
psbV2 (OOK60_02195): photosystem II cytochrome PsbV2 [K02720]
psbV (OOK60_02200): photosystem II cytochrome c-550 [K02720]
OOK60_06280: photosystem II reaction center X protein [K02722]
OOK60_01720: photosystem II protein Y [K02723]
psbZ (OOK60_16370): photosystem II reaction center protein PsbZ [K02724]
OOK60_13245: penicillin-binding protein 2 [K03587; EC 3.4.16.4]
petN (OOK60_14815): cytochrome b6-f complex subunit PetN [K03689]
OOK60_13215: PBP1A family penicillin-binding protein [K05366; EC 2.4.99.28, 3.4.16.4]
pbpC (OOK60_06420): penicillin-binding protein 1C [K05367; EC 2.4.99.28]
mrdA (OOK60_06045): penicillin-binding protein 2 [K05515; EC 3.4.16.4]
mrdA (OOK60_14855): penicillin-binding protein 2 [K05515; EC 3.4.16.4]
dacB (OOK60_11335): D-alanyl-D-alanine carboxypeptidase/D-alanyl-D-alanine-endopeptidase [K07259; EC 3.4.16.4, 3.4.21.-]
dacB (OOK60_18020): D-alanyl-D-alanine carboxypeptidase/D-alanyl-D-alanine-endopeptidase [K07259; EC 3.4.16.4, 3.4.21.-]
OOK60_06785: D-alanyl-D-alanine carboxypeptidase family protein [K07260; EC 3.4.17.14]
psb27 (OOK60_09670): photosystem II protein Psb27 [K08902]
psb28 (OOK60_04020): photosystem II reaction center protein Psb28 [K08903]
OOK60_16130: c-type cytochrome [K08906]

Modules complete in this genome:
Lysine biosynthesis, DAP aminotransferase pathway, aspartate => lysine (M00527)
Cysteine biosynthesis, serine => cysteine (M00021)
Tryptophan biosynthesis, chorismate => tryptophan (M00023)
C10-C20 isoprenoid biosynthesis, bacteria (M00364)
Ornithine biosynthesis, glutamate => ornithine (M00028)
De novo purine biosynthesis, PRPP + glutamine => IMP (M00048)
Adenine ribonucleotide biosynthesis, IMP => ADP,ATP (M00049)
Guanine ribonucleotide biosynthesis, IMP => GDP,GTP (M00050)
Pyrimidine ribonucleotide biosynthesis, UMP => UDP/UTP,CDP/CTP (M00052)
beta-Oxidation, acyl-CoA synthesis (M00086)
NAD(P)H:quinone oxidoreductase, chloroplasts and cyanobacteria (M00145)
Citrate cycle, first carbon oxidation, oxaloacetate => 2-oxoglutarate (M00010)
Glycolysis, core module involving three-carbon compounds (M00002)
Gluconeogenesis, oxaloacetate => fructose-6P (M00003)
Pentose phosphate pathway (Pentose phosphate cycle) (M00004)
PRPP biosynthesis, ribose-5P => PRPP (M00005)
Pentose phosphate pathway, oxidative phase, glucose-6P => ribulose-5P (M00006)
Glycolysis (Embden-Meyerhof pathway), glucose => pyruvate (M00001)
NAD biosynthesis, aspartate => quinolinate => NAD (M00115)
Pentose phosphate pathway, non-oxidative phase, fructose-6P => ribose-5P (M00007)
Proline biosynthesis, glutamate => proline (M00015)
Threonine biosynthesis, aspartate => homoserine => threonine (M00018)
Coenzyme A biosynthesis, pantothenate => CoA (M00120)
Heme biosynthesis, plants and bacteria, glutamate => heme (M00121)
Biotin biosynthesis, pimeloyl-ACP/CoA => biotin (M00123)
C5 isoprenoid biosynthesis, non-mevalonate pathway (M00096)
Lycopene biosynthesis, geranylgeranyl-PP => lycopene (M00097)
Assimilatory sulfate reduction, sulfate => H2S (M00176)
Cytochrome c oxidase, prokaryotes (M00155)
UDP-Glc biosynthesis, Glc => UDP-Glc (M00549)
Glycine cleavage system (M00621)
Assimilatory nitrate reduction, nitrate => ammonia (M00531)
Trehalose biosynthesis, D-glucose-1P => trehalose (M00565)
Pimeloyl-ACP biosynthesis, BioC-BioH pathway, malonyl-ACP => pimeloyl-ACP (M00572)
F-type ATPase, prokaryotes and chloroplasts (M00157)
Leucine biosynthesis, 2-oxoisovalerate => 2-oxoisocaproate (M00432)
Fatty acid biosynthesis, initiation (M00082)
Fatty acid biosynthesis, elongation (M00083)
Photosystem II (M00161)
CAM (Crassulacean acid metabolism), dark (M00168)
Pyruvate oxidation, pyruvate => acetyl-CoA (M00307)
Photosystem I (M00163)
Reductive pentose phosphate cycle (Calvin cycle) (M00165)
Nitrogen fixation, nitrogen => ammonia (M00175)
Arginine biosynthesis, ornithine => arginine (M00844)
dTDP-L-Rha biosynthesis, Glc-1P => dTDP-L-Rha (M00793)
Glycogen biosynthesis, glucose-1P => glycogen/starch (M00854)
Lipoic acid biosynthesis, plants and bacteria, octanoyl-ACP => dihydrolipoyl-E2/H (M00881)
Molybdenum cofactor biosynthesis, GTP => molybdenum cofactor (M00880)
Proline degradation, proline => glutamate (M00970)
UDP-GlcNAc biosynthesis, prokaryotes, Fru-6P => UDP-GlcNAc (M00909)
UDP-MurNAc biosynthesis, Fru-6P => UDP-MurNAc (M00995)
GDP-L-Fuc biosynthesis, GDP-Man => GDP-L-Fuc (M01016)
UDP-GlcA/GalA biosynthesis, UDP-Glc => UDP-GlcA => UDP-GalA (M00999)
Ornithine-ammonia cycle (M00978)
GDP-D-Rha4N biosynthesis, Fru-6P => GDP-D-Rha4N (M01006)
Zeaxanthin biosynthesis, lycopene => beta-carotene => zeaxanthin (M01045)
GDP-Man biosynthesis, Fru-6P => GDP-Man (M01000)

Related pathways:
Glycolysis / Gluconeogenesis; Citrate cycle (TCA cycle); Pentose phosphate pathway; Pentose and glucuronate interconversions; Fructose and mannose metabolism; Galactose metabolism; Ascorbate and aldarate metabolism; Fatty acid biosynthesis; Fatty acid degradation; Ubiquinone and other terpenoid-quinone biosynthesis; Oxidative phosphorylation; Photosynthesis; Photosynthesis - antenna proteins; Arginine biosynthesis; Purine metabolism; Pyrimidine metabolism; Alanine, aspartate and glutamate metabolism; Glycine, serine and threonine metabolism; Monobactam biosynthesis; Cysteine and methionine metabolism; Valine, leucine and isoleucine degradation; Valine, leucine and isoleucine biosynthesis; Lysine biosynthesis; Lysine degradation; Arginine and proline metabolism; Carbapenem biosynthesis; Histidine metabolism; Tyrosine metabolism; Phenylalanine metabolism; Chlorocyclohexane and chlorobenzene degradation; Fluorobenzoate degradation; Tryptophan metabolism; Phenylalanine, tyrosine and tryptophan biosynthesis; Novobiocin biosynthesis; beta-Alanine metabolism; Taurine and hypotaurine metabolism; Selenocompound metabolism; Cyanoamino acid metabolism; D-Amino acid metabolism; Glutathione metabolism; Starch and sucrose metabolism; Other glycan degradation; Other types of O-glycan biosynthesis; Mannose type O-glycan biosynthesis; Amino sugar and nucleotide sugar metabolism; Streptomycin biosynthesis; Polyketide sugar unit biosynthesis; Acarbose and validamycin biosynthesis; Lipopolysaccharide biosynthesis; O-Antigen nucleotide sugar biosynthesis; O-Antigen repeat unit biosynthesis; Exopolysaccharide biosynthesis; Peptidoglycan biosynthesis; Teichoic acid biosynthesis; Glycerolipid metabolism; Inositol phosphate metabolism; Glycerophospholipid metabolism; Sphingolipid metabolism; Pyruvate metabolism; Toluene degradation; Chloroalkane and chloroalkene degradation; Naphthalene degradation; Aminobenzoate degradation; Glyoxylate and dicarboxylate metabolism; Propanoate metabolism; Styrene degradation; Butanoate metabolism; C5-Branched dibasic acid metabolism; One carbon pool by folate; Methane metabolism; Carbon fixation by Calvin cycle; Other carbon fixation pathways; Thiamine metabolism; Riboflavin metabolism; Vitamin B6 metabolism; Nicotinate and nicotinamide metabolism; Pantothenate and CoA biosynthesis; Biotin metabolism; Lipoic acid metabolism; Folate biosynthesis; Porphyrin metabolism; Terpenoid backbone biosynthesis; Carotenoid biosynthesis; Nitrogen metabolism; Sulfur metabolism; Degradation of flavonoids; Biosynthesis of various plant secondary metabolites
